Riboflavin metabolism in an organism or community that the file does not name
Subsystem of Bdellovibrionota (hariszaf/metabolic_toy_model), a genome-scale metabolic model of an organism or community that the file does not name. It holds 9 reactions and 5 genes.
The model file names no subsystems; reactions are grouped by the subsystem or pathway that their identifiers have in BiGG, VMH, KEGG or MetaCyc, so a group may be only a fragment of its pathway.

1. D-ribulose 5-phosphate formate-lyase (L-3,4-dihydroxybutan-2-one 4-phosphate-forming) (rxn05040_c0), EC 4.1.99.12
   D-Ribulose5-phosphate => Formate + H+ + 3-4-dihydroxy-2-butanone4-phosphate  (cytosol)
   Genes: ENSB:PN2bMDTXqRWx626

2. 5-amino-6-(D-ribitylamino)uracil butanedionetransferase (rxn03080_c0), EC 2.5.1.78
   4--1-D-Ribitylamino-5-aminouracil + 3-4-dihydroxy-2-butanone4-phosphate => 2 H2O + Phosphate + H+ + 6-7-Dimethyl-8--1-D-ribityllumazine  (cytosol)
   Genes: ENSB:snbgMvgNnrmAeHc

3. 6,7-Dimethyl-8-(1-D-ribityl)lumazine:6,7-dimethyl-8-(1-D-ribityl)lumazine 2,3-butanediyltransferase (rxn00048_c0), EC 2.5.1.9
   H+ + 2 6-7-Dimethyl-8--1-D-ribityllumazine => Riboflavin + 4--1-D-Ribitylamino-5-aminouracil  (cytosol)
   Genes: ENSB:V4pdqyAw7XQwthl

4. ATP:riboflavin 5'-phosphotransferase (rxn00392_c0), EC 2.7.1.26
   ATP + Riboflavin => ADP + FMN + H+  (cytosol)
   Genes: ENSB:QP5i1unq99RIdDi

5. ATP:FMN adenylyltransferase (rxn00122_c0), EC 2.7.7.2
   ATP + FMN => PPi + FAD  (cytosol)
   Genes: ENSB:QP5i1unq99RIdDi

6. GTP 7,8-8,9-dihydrolase (diphosphate-forming) (rxn00300_c0), EC 3.5.4.25
   3 H2O + GTP => PPi + Formate + 3 H+ + 2,5-Diamino-6-(5'-phosphoribosylamino)-4-pyrimidineone  (cytosol)
   Genes: ENSB:PN2bMDTXqRWx626

7. 2,5-Diamino-6-hydroxy-4-(5-phosphoribosylamino)-pyrimidine 2-aminohydrolase (rxn02475_c0), EC 3.5.4.26
   H2O + H+ + 2,5-Diamino-6-(5'-phosphoribosylamino)-4-pyrimidineone => NH3 + 5-Amino-6--5-phosphoribosylaminouracil  (cytosol)
   Genes: ENSB:PeyaJ6An4XPtT1E

8. 5-amino-6-(5-phosphoribitylamino)uracil:NADP+ 1'-oxidoreductase (rxn02474_c0), EC 1.1.1.193
   NADP + 5-Amino-6--5-phosphoribitylaminouracil <=> NADPH + H+ + 5-Amino-6--5-phosphoribosylaminouracil  (cytosol)
   Genes: ENSB:PeyaJ6An4XPtT1E

9. 2,5-diamino-6-ribitylamino-4(3H)-pyrimidinone 5'-phosphate deaminase (rxn10506_c0), EC 3.5.4.-
   H2O + H+ + 2,5-diamino-6-ribitylamino-4(3H)-pyrimidinone 5'-phosphate => NH3 + 5-Amino-6--5-phosphoribitylaminouracil  (cytosol)
   Genes: ENSB:PeyaJ6An4XPtT1E

Genes: ENSB:PN2bMDTXqRWx626, ENSB:QP5i1unq99RIdDi, ENSB:snbgMvgNnrmAeHc, ENSB:V4pdqyAw7XQwthl, ENSB:PeyaJ6An4XPtT1E